One subsystem of EMBL GEMs Campylobacter fetus subsp fetus RC11, a genome-scale metabolic model of Campylobacter fetus subsp fetus RC11: 6 reactions and 5 genes.
The model file names no subsystems; reactions are grouped by the subsystem or pathway that their identifiers have in BiGG, VMH, KEGG or MetaCyc, so a group may be only a fragment of its pathway.

reaction | equation | compartment | EC | gene rule | PMID
Carboxyspermidine dehydrogenase | L-Aspartate 4-semialdehyde + H+ + NADPH + Putrescine → H2O + NADP+ + Carboxyspermidine | cytosol | 1.5.1.43 | WP_075493103.1 | -
Carboxynorspermidine decarboxylase | H+ + Carboxyspermidine → CO2 + Spermidine | cytosol | 4.1.1.96 | WP_075493117.1 | -
Phenylacetate-CoA ligase (hydroxyphenylacetate) | ATP + CoA + 4-Hydroxyphenylacetate → AMP + Diphosphate + 4 Hydroxyphenylacetyl CoA C29H42N7O18P3S | cytosol | 6.2.1.- | WP_075531733.1 | -
Phenylacetate-CoA ligase (indoleacetate) | ATP + CoA + Indole 3 acetate → AMP + Diphosphate + S-2-(indol-3-yl)acetyl-CoA | cytosol | - | WP_075531733.1 | -
Pyridoxal-5-phosphate synthase | Glyceraldehyde 3-phosphate + L-Glutamine + Alpha-D-Ribose 5-phosphate → L-Glutamate + H+ + 3 H2O + Phosphate + Pyridoxal 5'-phosphate | cytosol | - | - | -
Ornithine transacetylase | N2-Acetyl-L-ornithine + L-Glutamate ⇌ N-Acetyl-L-glutamate + Ornithine | cytosol | 2.3.1.35 | WP_075531494.1 or WP_075531547.1 | -

Subsystem: Amino Acid Metabolism